# ABC transporters - Burkholderia thailandensis 2002721643
KEGG pathway bthl02010
Organism: Burkholderia thailandensis 2002721643 (Prokaryotes > Bacteria > Betaproteobacteria > Burkholderia)
The steps and any description are KEGG's general ones. This genome's genes are matched to them by orthology.
Class: Environmental Information Processing > Membrane transport

The ATP-binding cassette (ABC) transporters form one of the largest known protein families, and are widespread in bacteria, archaea, and eukaryotes. They couple ATP hydrolysis to active transport of a wide variety of substrates such as ions, sugars, lipids, sterols, peptides, proteins, and drugs. The structure of a prokaryotic ABC transporter usually consists of three components; typically two integral membrane proteins each having six transmembrane segments, two peripheral proteins that bind and hydrolyze ATP, and a periplasmic (or lipoprotein) substrate-binding protein. Many of the genes for the three components form operons as in fact observed in many bacterial and archaeal genomes. On the other hand, in a typical eukaryotic ABC transporter, the membrane spanning protein and the ATP-binding protein are fused, forming a multi-domain protein with the membrane-spanning domain (MSD) and the nucleotide-binding domain (NBD).

[Interactions and regulation (reference wiring, genes placed by orthology)]
Sulfate/Thiosulfate is linked to the complex of cysA + cysW + cysT + BG87_218 [cysP] (relation type not given).
Orthophosphate is linked to the complex of pstB + pstA + pstC + pstS (relation type not given).
L-Lysine/L-Arginine/L-Ornithine is linked to the complex of BG87_4872 [argT]/BG87_1687 [argT]/BG87_592 [argT] + BG87_1675 [hisQ]/BG87_4154 [hisQ]/BG87_3009 [hisQ] + BG87_1676 [hisM]/BG87_4153 [hisM]/BG87_3010 [hisM] + BG87_1677 [hisP]/BG87_4152 [hisP]/BG87_3011 [hisP] (relation type not given).
L-Glutamine is linked to the complex of BG87_5098 [glnQ] + BG87_5099 [glnP] + BG87_5100 [glnH] (relation type not given).
L-Histidine is linked to the complex of BG87_1677 [hisP]/BG87_4152 [hisP]/BG87_3011 [hisP] + BG87_1675 [hisQ]/BG87_4154 [hisQ]/BG87_3009 [hisQ] + BG87_1676 [hisM]/BG87_4153 [hisM]/BG87_3010 [hisM] + BG87_3008 [hisJ] (relation type not given).
Capsular polysaccharide is linked to the complex of BG87_1224 [kpsM] + BG87_1223 [kpsT] + BG87_1225 [kpsE] (relation type not given).
Lipopolysaccharide is linked to the complex of BG87_1373 [wzt] + BG87_1372 [wzm] (relation type not given).
Taurine is linked to the complex of BG87_3543 [tauB] + BG87_3544 [tauC] + tauA (relation type not given).
Alkanesulfonate is linked to the complex of BG87_2396 [ssuB]/BG87_507 [ssuB] + BG87_2397 [ssuC]/BG87_506 [ssuC] + BG87_4213 [ssuA]/BG87_508 [ssuA] (relation type not given).
L-Glutamate/L-Aspartate is linked to the complex of BG87_1118 [gltL] + BG87_1116 [gltJ] + BG87_1117 [gltK] + gltI/BG87_1115 [gltI] (relation type not given).
Lipo-oligosaccharide is linked to the complex of nodI + BG87_2384 [nodJ] (relation type not given).
Spermidine/Putrescine is linked to the complex of BG87_5205 [potB] + BG87_5206 [potC] + BG87_5207 [potD] (relation type not given).
Fe3+ is linked to the complex of BG87_2758 [afuC]/BG87_4471 [afuC] + BG87_2757 [afuB]/BG87_4470 [afuB] + BG87_2756 [afuA]/BG87_4469 [afuA] (relation type not given).
Molybdate is linked to the complex of BG87_5718 [modC] + modB + modA/BG87_1300 [modA] (relation type not given).
L-Cystine is linked to the complex of BG87_1444 [tcyC] + BG87_2409 [tcyB]/BG87_1445 [tcyB] + BG87_2408 [tcyA]/BG87_1446 [tcyA] (relation type not given).
Lipoprotein is linked to the complex of lolD + BG87_1792 [lolC_E_F] (relation type not given).
Putrescine is linked to the complex of BG87_2179 [potI]/BG87_4691 [potI] + BG87_2177 [potG]/BG87_4689 [potG] + BG87_2176 [potF]/BG87_4688 [potF] + BG87_2178 [potH]/BG87_4690 [potH] (relation type not given).
2-Aminoethylphosphonate is linked to the complex of phnV + phnT + phnS + phnU (relation type not given).
Lipopolysaccharide is linked to the complex of lptB + lptG + lptF (relation type not given).
Maltose/Maltodextrin is linked to BG87_3197 [malK]/BG87_3915 [msmX]/BG87_1454 [msmX] (relation type not given).
Betaine/Choline/L-Proline is linked to the complex of proV + choW + choX/BG87_4600 [proX]/BG87_3898 [proX] (relation type not given).
Betaine/Choline/L-Proline is linked to the complex of BG87_2280 [opuA] + BG87_2279 [opuBD]/BG87_2281 [opuBD] + BG87_2278 [opuC] (relation type not given).
Galactose oligosaccharide/Cyclomaltodextrin/Maltodextrin is linked to BG87_3197 [malK]/BG87_3915 [msmX]/BG87_1454 [msmX] (relation type not given).
L-Valine/L-Leucine/L-Isoleucine is linked to the complex of BG87_4576 [livF] group (BG87_4576 [livF], BG87_498 [livF], BG87_558 [livF], BG87_566 [livF], BG87_3107 [livF], BG87_2544 [livF]) + BG87_565 [livG] group (BG87_565 [livG], BG87_2545 [livG], BG87_4577 [livG], BG87_497 [livG], BG87_557 [livG], BG87_3108 [livG]) + BG87_4578 [livM] group (BG87_565 [livG], BG87_4578 [livM], BG87_496 [livM], BG87_561 [livM], BG87_3109 [livM], BG87_2545 [livG]) + BG87_4579 [livH] group (BG87_4579 [livH], BG87_495 [livH], BG87_2546 [livH], BG87_560 [livH], BG87_564 [livH], BG87_3110 [livH]) + braC group (braC, BG87_2838 [livK], BG87_725 [livK], BG87_4292 [livK], BG87_1665 [livK], BG87_4341 [livK], BG87_494 [livK], BG87_559 [livK], BG87_563 [livK], BG87_587 [livK], BG87_562 [livK]) (relation type not given).
Melibiose/Raffinose/Isomaltotriose is linked to BG87_3915 [msmX]/BG87_1454 [msmX] (relation type not given).
Mannitol/D-Sorbitol is linked to the complex of BG87_3197 [malK]/BG87_3915 [msmX]/BG87_1454 [msmX] + BG87_3199 [smoG] + BG87_3200 [smoF] + BG87_3201 [smoE] (relation type not given).
D-Methionine is linked to the complex of BG87_1549 [metN] + BG87_1550 [metI] + BG87_4875 [metQ] group (BG87_4875 [metQ], BG87_1551 [metQ], BG87_104 [metQ], BG87_4823 [metQ]) (relation type not given).
Urea is linked to the complex of urtE + urtD + urtC + urtB + BG87_1400 [urtA] (relation type not given).
Sucrose/Maltose/alpha,alpha-Trehalose is linked to BG87_3915 [msmX]/BG87_1454 [msmX] (relation type not given).
Oligopeptide is linked to the complex of BG87_4956 [oppF] + BG87_4957 [oppD] + BG87_4958 [oppC] + BG87_4959 [oppB] + oppA3 (relation type not given).
Dipeptide/Heme/5-Aminolevulinate is linked to the complex of BG87_316 [dppF] + BG87_317 [dppD] + BG87_318 [dppC] + BG87_319 [dppB] + BG87_320 [dppA]/BG87_193 [dppA] (relation type not given).
alpha,alpha-Trehalose/Maltose is linked to BG87_3197 [malK] (relation type not given).
Glutathione is linked to the complex of nikE + BG87_3859 [gsiD] + BG87_3858 [gsiC] + BG87_3857 [gsiB] (relation type not given).
Cellobiose is linked to BG87_3915 [msmX]/BG87_1454 [msmX] (relation type not given).
alpha-1,5-L-Arabinobiose/alpha-1,5-L-Arabinotriose/alpha-1,5-L-Arabinotetraose is linked to BG87_3915 [msmX]/BG87_1454 [msmX] (relation type not given).
Chitobiose is linked to BG87_3915 [msmX]/BG87_1454 [msmX] (relation type not given).
Phospholipid is linked to the complex of BG87_168 [mlaF]/BG87_882 [mlaF] + BG87_169 [mlaE]/BG87_883 [mlaE] + BG87_886 [mlaC]/BG87_5079 [mlaC] + mlaD/BG87_167 [mlaD] + BG87_887 [mlaB] (relation type not given).
Fe(III)hydroxamate is linked to the complex of BG87_2322 [fhuD] + BG87_2324 [fhuB] + BG87_2325 [fhuC] (relation type not given).
D-Glucose/D-Mannose is linked to the complex of BG87_3915 [msmX]/BG87_1454 [msmX] + BG87_1453 [gtsC] + BG87_1452 [gtsB] + BG87_1451 [gtsA] (relation type not given).
L-Arabinose is linked to the complex of ccmA/BG87_1072 [araG] + BG87_1073 [araH]/BG87_4371 [araH] + BG87_1071 [araF]/BG87_4373 [araF] (relation type not given).
D-Xylose is linked to the complex of xylG + BG87_2243 [xylH] + xylF (relation type not given).
AI-2/D-Ribose/D-Xylose is linked to the complex of ccmA/BG87_5334 [rbsA]/BG87_2334 [rbsA] + BG87_2333 [rbsC]/BG87_2371 [rbsC]/BG87_5333 [rbsC] + BG87_2335 [rbsB] group (BG87_2335 [rbsB], BG87_2373 [rbsB], BG87_5332 [rbsB], BG87_4353 [rbsB]) (relation type not given).
D-Galactofuranose is linked to the complex of BG87_2244 [ytfQ] + ccmA + BG87_2247 [ytfT]/BG87_2246 [ytfT] (relation type not given).
sn-Glycerol 3-phosphate is linked to the complex of BG87_869 [ugpC] + BG87_868 [ugpE] + BG87_867 [ugpA] + BG87_866 [ugpB] (relation type not given).

[Genes]
BG87_218: sulfate ABC transporter, sulfate-binding family protein [K02048]
BG87_2378: sulfate ABC transporter, sulfate-binding family protein [K23163]
cysT (BG87_2377): sulfate ABC transporter, permease protein CysT [K02046]
cysW (BG87_2376): sulfate ABC transporter, permease protein CysW [K02047]
cysA (BG87_2375): sulfate ABC transporter, ATP-binding family protein [K02045; EC 7.3.2.3]
tauA (BG87_3542): taurine ABC transporter, periplasmic binding protein [K15551]
BG87_3544: binding--dependent transport system inner membrane component family protein [K15552]
BG87_3543: ABC transporter family protein [K10831; EC 7.6.2.7]
BG87_4213: ABC transporter, substrate-binding, aliphatic sulfonates family protein [K15553]
BG87_508: bacterial extracellular solute-binding s, 3 family protein [K15553]
BG87_2397: binding--dependent transport system inner membrane component family protein [K15554]
BG87_506: binding--dependent transport system inner membrane component family protein [K15554]
BG87_2396: ABC transporter family protein [K15555; EC 7.6.2.14]
BG87_507: ABC transporter family protein [K15555; EC 7.6.2.14]
modA (BG87_5720): molybdate ABC transporter, periplasmic molybdate-binding protein [K02020]
BG87_1300: bacterial extracellular solute-binding family protein [K02020]
modB (BG87_5719): molybdate ABC transporter, permease protein [K02018]
BG87_5718: ABC transporter family protein [K02017; EC 7.3.2.5]
BG87_2756: bacterial extracellular solute-binding family protein [K02012]
BG87_4469: bacterial extracellular solute-binding family protein [K02012]
BG87_2757: binding--dependent transport system inner membrane component family protein [K02011]
BG87_4470: binding--dependent transport system inner membrane component family protein [K02011]
BG87_2758: ABC transporter family protein [K02010; EC 7.2.2.7]
BG87_4471: ABC transporter family protein [K02010; EC 7.2.2.7]
BG87_5207: bacterial extracellular solute-binding family protein [K11069]
BG87_5206: binding--dependent transport system inner membrane component family protein [K11070]
BG87_5205: binding--dependent transport system inner membrane component family protein [K11071]
BG87_2176: bacterial extracellular solute-binding family protein [K11073]
BG87_4688: bacterial extracellular solute-binding family protein [K11073]
BG87_2179: binding--dependent transport system inner membrane component family protein [K11074]
BG87_4691: binding--dependent transport system inner membrane component family protein [K11074]
BG87_2178: binding--dependent transport system inner membrane component family protein [K11075]
BG87_4690: binding--dependent transport system inner membrane component family protein [K11075]
BG87_2177: polyamine ABC transporter, ATP-binding family protein [K11076; EC 7.6.2.16]
BG87_4689: polyamine ABC transporter, ATP-binding family protein [K11076; EC 7.6.2.16]
phnS (BG87_4791): 2-aminoethylphosphonate ABC transporter, 2-aminoethylphosphonate binding protein [K11081]
phnV (BG87_4788): 2-aminoethylphosphonate ABC transport system, membrane component PhnV [K11082]
phnU (BG87_4789): 2-aminoethylphosphonate ABC transporter, permease protein [K11083]
phnT (BG87_4790): 2-aminoethylphosphonate ABC transport system, ATP-binding component PhnT [K11084]
choX (BG87_3720): choline ABC transporter, periplasmic binding family protein [K02002]
choX (BG87_4590): choline ABC transporter, periplasmic binding family protein [K02002]
choX (BG87_4595): choline ABC transporter, periplasmic binding family protein [K02002]
BG87_4600: substrate binding domain of ABC-type glycine betaine transport system family protein [K02002]
BG87_3898: substrate binding domain of ABC-type glycine betaine transport system family protein [K02002]
choW (BG87_3718): choline ABC transporter, permease protein [K02001]
proV (BG87_3717): glycine betaine/L-proline transport ATP binding subunit [K02000; EC 7.6.2.9]
BG87_2278: substrate binding domain of ABC-type glycine betaine transport system family protein [K05845]
BG87_2279: binding--dependent transport system inner membrane component family protein [K05846]
BG87_2281: binding--dependent transport system inner membrane component family protein [K05846]
BG87_2280: ABC transporter family protein [K05847; EC 7.6.2.9]
BG87_3197: ABC transporter family protein [K10111; EC 7.5.2.-]
BG87_3915: ABC transporter family protein [K10112; EC 7.5.2.-]
BG87_1454: ABC transporter family protein [K10112; EC 7.5.2.-]
BG87_3201: bacterial extracellular solute-binding family protein [K10227]
BG87_3200: binding--dependent transport system inner membrane component family protein [K10228]
BG87_3199: binding--dependent transport system inner membrane component family protein [K10229]
BG87_886: toluene tolerance, Ttg2 family protein [K07323]
BG87_5079: toluene tolerance, Ttg2 family protein [K07323]
BG87_167: mce related family protein [K02067]
mlaD (BG87_884): outer membrane lipid asymmetry maintenance protein MlaD [K02067]
BG87_169: ABC transport permease subunit [K02066]
BG87_883: ABC transport permease subunit [K02066]
BG87_887: STAS domain protein [K07122]
BG87_168: ABC transporter family protein [K02065]
BG87_882: ABC transporter family protein [K02065]
BG87_1451: bacterial extracellular solute-binding family protein [K17315]
BG87_1452: binding--dependent transport system inner membrane component family protein [K17316]
BG87_1453: binding--dependent transport system inner membrane component family protein [K17317]
BG87_2335: periplasmic binding domain protein [K10439]
BG87_2373: periplasmic binding domain protein [K10439]
BG87_5332: periplasmic binding domain protein [K10439]
BG87_4353: periplasmic binding domain protein [K10439]
BG87_2333: branched-chain amino acid transport system / permease component family protein [K10440]
BG87_2371: branched-chain amino acid transport system / permease component family protein [K10440]
BG87_5333: branched-chain amino acid transport system / permease component family protein [K10440]
BG87_5334: ABC transporter family protein [K10441; EC 7.5.2.7]
BG87_2334: ABC transporter family protein [K10441; EC 7.5.2.7]
ccmA (BG87_2372): heme ABC exporter, ATP-binding protein CcmA [K10441; EC 7.5.2.7]
BG87_1071: periplasmic binding domain protein [K10537]
BG87_4373: periplasmic binding domain protein [K10537]
BG87_1073: branched-chain amino acid transport system / permease component family protein [K10538]
BG87_4371: branched-chain amino acid transport system / permease component family protein [K10538]
BG87_1072: ABC transporter family protein [K10539; EC 7.5.2.12]
ccmA (BG87_4372): heme ABC exporter, ATP-binding protein CcmA [K10539; EC 7.5.2.12]
BG87_2244: periplasmic binding domain protein [K23508]
BG87_2247: branched-chain amino acid transport system / permease component family protein [K23509]
BG87_2246: branched-chain amino acid transport system / permease component family protein [K23509]
ccmA (BG87_2245): heme ABC exporter, ATP-binding protein CcmA [K10820; EC 7.5.2.9]
xylF (BG87_2241): D-xylose ABC transporter, D-xylose-binding protein [K10543]
BG87_2243: branched-chain amino acid transport system / permease component family protein [K10544]
xylG (BG87_2242): D-xylose ABC transporter, ATP-binding protein [K10545; EC 7.5.2.10]
BG87_866: bacterial extracellular solute-binding family protein [K05813]
BG87_867: binding--dependent transport system inner membrane component family protein [K05814]
BG87_868: binding--dependent transport system inner membrane component family protein [K05815]
BG87_869: ABC transporter family protein [K05816; EC 7.6.2.10]
pstS (BG87_2670): phosphate ABC transporter, phosphate-binding protein PstS [K02040]
pstC (BG87_2669): phosphate ABC transporter, permease protein PstC [K02037]
pstA (BG87_2668): phosphate ABC transporter, permease protein PstA [K02038]
pstB (BG87_2667): phosphate ABC transporter, ATP-binding protein [K02036; EC 7.3.2.1]
BG87_4872: lysine-arginine-ornithine-binding periplasmic family protein [K10013]
BG87_1687: lysine-arginine-ornithine-binding periplasmic family protein [K10013]
BG87_592: bacterial extracellular solute-binding s, 3 family protein [K10013]
BG87_1676: amino ABC transporter, permease, 3-TM region, His/Glu/Gln/Arg/opine family domain protein [K10015]
BG87_4153: amino ABC transporter, permease, 3-TM region, His/Glu/Gln/Arg/opine family domain protein [K10015]
BG87_3010: amino ABC transporter, permease, 3-TM region, His/Glu/Gln/Arg/opine family domain protein [K10015]
BG87_1675: amino ABC transporter, permease, 3-TM region, His/Glu/Gln/Arg/opine family domain protein [K10016]
BG87_4154: amino ABC transporter, permease, 3-TM region, His/Glu/Gln/Arg/opine family domain protein [K10016]
BG87_3009: amino ABC transporter, permease, 3-TM region, His/Glu/Gln/Arg/opine family domain protein [K10016]
BG87_1677: ABC transporter family protein [K10017; EC 7.4.2.1]
BG87_4152: ABC transporter family protein [K10017; EC 7.4.2.1]
BG87_3011: ABC transporter family protein [K10017; EC 7.4.2.1]
BG87_3008: lysine-arginine-ornithine-binding periplasmic family protein [K10014]
BG87_5100: bacterial extracellular solute-binding s, 3 family protein [K10036]
BG87_5099: amino ABC transporter, permease, 3-TM region, His/Glu/Gln/Arg/opine family domain protein [K10037]
BG87_5098: ABC transporter family protein [K10038; EC 7.4.2.1]
BG87_1115: bacterial extracellular solute-binding s, 3 family protein [K10001]
gltI (BG87_4400): glutamate/aspartate periplasmic-binding protein [K10001]
BG87_1117: amino ABC transporter, permease, 3-TM region, His/Glu/Gln/Arg/opine family domain protein [K10002]
BG87_1116: amino ABC transporter, permease, 3-TM region, His/Glu/Gln/Arg/opine family domain protein [K10003]
BG87_1118: ABC transporter family protein [K10004; EC 7.4.2.1]
BG87_2408: bacterial extracellular solute-binding s, 3 family protein [K02424]
BG87_1446: bacterial extracellular solute-binding s, 3 family protein [K02424]
BG87_2409: amino ABC transporter, permease, 3-TM region, His/Glu/Gln/Arg/opine family domain protein [K10009]
BG87_1445: amino ABC transporter, permease, 3-TM region, His/Glu/Gln/Arg/opine family domain protein [K10009]
BG87_1444: ABC transporter family protein [K10010; EC 7.4.2.1]
BG87_2838: periplasmic binding domain protein [K01999]
BG87_725: receptor ligand binding region family protein [K01999]
braC (BG87_4580): leucine-, isoleucine-, valine-, threonine-, and alanine-binding protein [K01999]
BG87_4292: receptor ligand binding region family protein [K01999]
BG87_1665: receptor ligand binding region family protein [K01999]
BG87_4341: receptor ligand binding region family protein [K01999]
BG87_494: periplasmic binding domain protein [K01999]
BG87_559: periplasmic binding domain protein [K01999]
BG87_563: receptor ligand binding region family protein [K01999]
BG87_587: receptor ligand binding region family protein [K01999]
BG87_562: hypothetical protein [K01999]
BG87_4579: branched-chain amino acid transport system / permease component family protein [K01997]
BG87_495: branched-chain amino acid transport system / permease component family protein [K01997]
BG87_2546: branched-chain amino acid transport system / permease component family protein [K01997]
BG87_560: branched-chain amino acid transport system / permease component family protein [K01997]
BG87_564: branched-chain amino acid transport system / permease component family protein [K01997]
BG87_3110: branched-chain amino acid transport system / permease component family protein [K01997]
BG87_565: branched-chain amino acid transport system / permease component family protein [K01995, K01998]
BG87_4578: branched-chain amino acid transport system / permease component family protein [K01998]
BG87_496: branched-chain amino acid transport system / permease component family protein [K01998]
BG87_561: branched-chain amino acid transport system / permease component family protein [K01998]
BG87_3109: branched-chain amino acid transport system / permease component family protein [K01998]
BG87_2545: branched-chain amino acid transport system / permease component family protein [K01995, K01998]
BG87_4577: ABC transporter family protein [K01995]
BG87_497: ABC transporter family protein [K01995]
BG87_557: ABC transporter family protein [K01995]
BG87_3108: ABC transporter family protein [K01995]
BG87_4576: ABC transporter family protein [K01996]
BG87_498: ABC transporter family protein [K01996]
BG87_558: ABC transporter family protein [K01996]
BG87_566: ABC transporter family protein [K01996]
BG87_3107: ABC transporter family protein [K01996]
BG87_2544: ABC transporter family protein [K01996]
BG87_4875: lipo, YaeC family protein [K02073]
BG87_1551: lipo, YaeC family protein [K02073]
BG87_104: lipo, YaeC family protein [K02073]
BG87_4823: NLPA lipofamily protein [K02073]
BG87_1550: binding--dependent transport system inner membrane component family protein [K02072]
BG87_1549: ABC transporter family protein [K02071]
BG87_1400: periplasmic binding domain protein [K11959]
urtB (BG87_1399): urea ABC transporter, permease protein UrtB [K11960]
urtC (BG87_1398): urea ABC transporter, permease protein UrtC [K11961]
urtD (BG87_1397): urea ABC transporter, ATP-binding protein UrtD [K11962]
urtE (BG87_1396): urea ABC transporter, ATP-binding protein UrtE [K11963]
oppA3 (BG87_4960): periplasmic oligopeptide-binding protein [K15580]
BG87_4959: binding--dependent transport system inner membrane component family protein [K15581]
BG87_4958: binding--dependent transport system inner membrane component family protein [K15582]
BG87_4957: hypothetical protein [K15583]
BG87_4956: hypothetical protein [K10823]
BG87_320: bacterial extracellular solute-binding s, 5 Middle family protein [K12368]
BG87_193: bacterial extracellular solute-binding s, 5 Middle family protein [K12368]
BG87_319: binding--dependent transport system inner membrane component family protein [K12369]
BG87_318: binding--dependent transport system inner membrane component family protein [K12370]
BG87_317: hypothetical protein [K12371]
BG87_316: hypothetical protein [K12372]
BG87_3857: bacterial extracellular solute-binding s, 5 Middle family protein [K13889]
BG87_3858: binding--dependent transport system inner membrane component family protein [K13890]
BG87_3859: binding--dependent transport system inner membrane component family protein [K13891]
nikE (BG87_3856): nickel import ATP-binding protein NikE [K13892]
BG87_1887: bacterial extracellular solute-binding s, 5 Middle family protein [K13893]
BG87_1888: binding--dependent transport system inner membrane component family protein [K13894]
BG87_1889: binding--dependent transport system inner membrane component family protein [K13895]
nikE (BG87_1890): nickel import ATP-binding protein NikE [K13896]
BG87_2322: periplasmic binding family protein [K23227]
BG87_2324: fecCD transport family protein [K23228]
BG87_2325: ABC transporter family protein [K10829; EC 7.2.2.16]
BG87_1225: chain length determinant family protein [K10107]
BG87_1224: ABC-2 type transporter family protein [K09688]
BG87_1223: ABC transporter family protein [K09689; EC 7.6.2.12]
BG87_1372: ABC-2 type transporter family protein [K09690]
BG87_1373: ABC transporter family protein [K09691; EC 7.5.2.14]
BG87_2384: ABC-2 type transporter, NodJ family protein [K09694]
nodI (BG87_2383): nodulation ABC transporter NodI [K09695]
BG87_1792: liporeleasing system, transmembrane, LolC/E family protein [K09808]
lolD (BG87_1793): liporeleasing system, ATP-binding protein [K09810; EC 7.6.2.-]
lptF (BG87_3075): LPS export ABC transporter permease LptF [K07091]
lptG (BG87_3076): LPS export ABC transporter permease LptG [K11720]
lptB (BG87_56): LPS export ABC transporter ATP-binding protein [K06861; EC 7.5.2.5]
BG87_2223: ABC-2 transporter family protein [K19341]
BG87_2224: ABC transporter family protein [K19340]
msbA (BG87_2909): lipid A export permease/ATP-binding protein MsbA [K11085; EC 7.5.2.6]
BG87_934: ABC transporter family protein [K13409]
BG87_3879: ABC transporter family protein [K13409]
BG87_3321: ABC transporter family protein [K24821]
BG87_4535: ABC transporter family protein [K05685; EC 7.6.2.-]
BG87_2320: cyclic peptide transporter family protein [K06160]
BG87_877: ABC transporter family protein [K02471]

[Compounds on the reference map, across all species]
Orthophosphate; L-Glutamate; D-Glucose; Heme; Manganese; Glycine; Zinc cation; L-Alanine; L-Lysine; L-Aspartate; Glutathione; Sulfate; L-Arginine; L-Glutamine; L-Serine; Copper; L-Ornithine; L-Phenylalanine; Urea; Nitrite; Sucrose; sn-Glycerol 3-phosphate; D-Fructose; Oligopeptide; Dipeptide; Choline; Glycerol; Biotin; D-Ribose; L-Leucine; Putrescine; L-Histidine; myo-Inositol; N-Acetyl-D-glucosamine; L-Proline; L-Amino acid; D-Mannose; Cobalt ion; D-Xylose; L-Valine; Cellobiose; L-Threonine; Maltose; Adenosine; Lactose; Nitrate; Taurine; Riboflavin; L-Arabinose; HCO3-; Nickel; Inosine; Uridine; Spermidine; Thiosulfate; Deoxyguanosine; D-Galacturonate; Lipopolysaccharide; Thiamine; Xylitol; Guanosine; Mannitol; L-Isoleucine; 5-Aminolevulinate; Pectate; Cytidine; Carnitine; L-Cystine; Raffinose; Erythritol; Deoxyuridine; Deoxyadenosine; Betaine; D-Sorbitol; D-Methionine; Phospholipid; Deoxycytidine; Choline sulfate; Cyclomaltodextrin; alpha,alpha-Trehalose; Orthophosphoric monoester; Hydroxyproline; Inositol 1-phosphate; 4-Trimethylammoniobutanoate; 4-Amino-5-hydroxymethyl-2-methylpyrimidine; Sodium cation; Cyanate; D-Allose; Phthalate; Xylobiose; Bacitracin; Chitobiose; Nopaline; D-Rhamnose; Xanthosine; Lipoprotein; Maltotriose; Maltodextrin; Oleandomycin; Isomaltotriose; Digalacturonate; 2-Aminoethylphosphonate; Galactose oligosaccharide; Methyl beta-D-galactoside; (E)-4-(Trimethylammonio)but-2-enoate; Octopine; Ciprofloxacin; Melibiose; Deoxyinosine; Vitamin B12; Fe(III)hydroxamate; Fe(III)dicitrate; Fe-enterobactin; Molybdate; Norfloxacin; Capsular polysaccharide; Lipo-oligosaccharide; Teichoic acid; Hemine; Sparfloxacin; Moxifloxacin; Polymyxin B; Colistin sulfate; Fe2+; Fe3+; Alkanesulfonate; Coelichelin; AI-2; Mannopine; Nickel(2+); N-Formyl-4-amino-5-aminomethyl-2-methylpyrimidine; alpha-1,5-L-Arabinobiose; alpha-1,5-L-Arabinotriose; alpha-1,5-L-Arabinotetraose; Aldotetraouronic acid; Tungstate; D-Galactofuranose; S-Methyl-L-cysteine; Maltotetraose
